A KEGG organism pathway
Organism: Singulisphaera acidiphila (Prokaryotes > Bacteria > Planctomycetota > Singulisphaera) (part 3 of 8)
Derived from the reference map by orthology, which does not show that the pathway is active here.

[Reaction sequence 35]
2) Guanosine <=> Guanine. Guanosine + Orthophosphate <=> Guanine + alpha-D-Ribose 1-phosphate (R02147, EC 2.4.2.1). Catalysed by purine-nucleoside phosphorylase: Sinac_1303, Sinac_1426.
3) Guanine <=> Xanthine. Guanine + H2O <=> Xanthine + Ammonia (R01676, EC 3.5.4.3). Catalysed by guanine deaminase: Sinac_0057.
4) Xanthine <=> Urate. Xanthine + NAD+ + H2O <=> Urate + NADH + H+ (R02103, EC 1.17.1.4). Catalysed by xanthine dehydrogenase YagR molybdenum-binding subunit: Sinac_6836; xanthine dehydrogenase YagS FAD-binding subunit: Sinac_6837; xanthine dehydrogenase YagT iron-sulfur-binding subunit: Sinac_6835.

[Reaction sequence 36]
1) L-Glutamate <=> L-Glutamyl 5-phosphate. ATP + L-Glutamate <=> ADP + L-Glutamyl 5-phosphate (R00239, EC 2.7.2.11). Catalysed by glutamate 5-kinase: Sinac_2275.
2) L-Glutamyl 5-phosphate <=> L-Glutamate 5-semialdehyde. L-Glutamate 5-semialdehyde + Orthophosphate + NADP+ <=> L-Glutamyl 5-phosphate + NADPH + H+ (R03313, EC 1.2.1.41). Catalysed by glutamate-5-semialdehyde dehydrogenase: Sinac_6819.
3) L-Glutamate 5-semialdehyde <=> (S)-1-Pyrroline-5-carboxylate. L-Glutamate 5-semialdehyde <=> (S)-1-Pyrroline-5-carboxylate + H2O (R03314). Non-enzymatic.
4) (S)-1-Pyrroline-5-carboxylate <=> L-Proline. L-Proline + NADP+ <=> (S)-1-Pyrroline-5-carboxylate + NADPH + H+ (R01251, EC 1.5.1.2). Catalysed by pyrroline-5-carboxylate reductase: Sinac_2342.

[Reaction sequence 37]
1) alpha-D-Glucose <=> alpha-D-Glucose 6-phosphate. ATP + alpha-D-Glucose <=> ADP + alpha-D-Glucose 6-phosphate (R01786, EC 2.7.1.2). Catalysed by glucokinase: Sinac_1796, Sinac_2932, Sinac_6144.
2) alpha-D-Glucose 6-phosphate <=> D-Glucose 1-phosphate. D-Glucose 1-phosphate <=> alpha-D-Glucose 6-phosphate (R00959, EC 5.4.2.2). Catalysed by phosphoglucomutase: Sinac_5822.
3) D-Glucose 1-phosphate <=> UDP-glucose. Reaction R00289 (Sinac_2860), as in step 1 of reaction sequence 33.

[Reaction sequence 38]
1) Pyruvate + Thiamin diphosphate => 2-(alpha-Hydroxyethyl)thiamine diphosphate. Pyruvate + Thiamin diphosphate <=> 2-(alpha-Hydroxyethyl)thiamine diphosphate + CO2 (R00014, EC 1.2.4.1, 2.2.1.6). Catalysed by pyruvate dehydrogenase E1 component subunit alpha: Sinac_6550; pyruvate dehydrogenase E1 component subunit beta: Sinac_6549; acetolactate synthase I/II/III large subunit: Sinac_1578, Sinac_2269, Sinac_3931, Sinac_6396; acetolactate synthase I/III small subunit: Sinac_4979.
2) 2-(alpha-Hydroxyethyl)thiamine diphosphate + Enzyme N6-(lipoyl)lysine <=> [Dihydrolipoyllysine-residue acetyltransferase] S-acetyldihydrolipoyllysine + Thiamin diphosphate (R03270, EC 1.2.4.1). Catalysed by pyruvate dehydrogenase E1 component subunit alpha: Sinac_6550; pyruvate dehydrogenase E1 component subunit beta: Sinac_6549.
3) [Dihydrolipoyllysine-residue acetyltransferase] S-acetyldihydrolipoyllysine => Acetyl-CoA + Enzyme N6-(dihydrolipoyl)lysine. Acetyl-CoA + Enzyme N6-(dihydrolipoyl)lysine <=> CoA + [Dihydrolipoyllysine-residue acetyltransferase] S-acetyldihydrolipoyllysine (R02569, EC 2.3.1.12). Catalysed by pyruvate dehydrogenase E2 component (dihydrolipoyllysine-residue acetyltransferase): Sinac_6548.
Alternative to steps 1-3: Pyruvate <=> Acetyl-CoA. Pyruvate + CoA + NAD+ <=> Acetyl-CoA + CO2 + NADH + H+ (R00209, EC 1.2.1.104). Catalysed by pyruvate dehydrogenase E1 component subunit alpha: Sinac_6550; pyruvate dehydrogenase E1 component subunit beta: Sinac_6549; dihydrolipoyl dehydrogenase: Sinac_6538, Sinac_6547; pyruvate dehydrogenase E2 component (dihydrolipoyllysine-residue acetyltransferase): Sinac_6548. Alternatively: 2 Reduced ferredoxin + Acetyl-CoA + CO2 + 2 H+ <=> 2 Oxidized ferredoxin + Pyruvate + CoA (R01196, EC 1.2.7.11). Catalysed by 2-oxoglutarate/2-oxoacid ferredoxin oxidoreductase subunit alpha: Sinac_5039; 2-oxoglutarate/2-oxoacid ferredoxin oxidoreductase subunit beta: Sinac_5038.
4) Enzyme N6-(dihydrolipoyl)lysine <=> Enzyme N6-(lipoyl)lysine. Reaction R07618 (Sinac_6538, Sinac_6547), as in step 6 of reaction sequence 5.

[Reaction sequence 39]
1) GDP-mannose <=> GDP-4-dehydro-6-deoxy-D-mannose. Reaction R00888 (Sinac_5882), as in step 4 of reaction sequence 23.
2) GDP-4-dehydro-6-deoxy-D-mannose <=> GDP-6-deoxy-D-mannose. GDP-6-deoxy-D-mannose + NAD+ <=> GDP-4-dehydro-6-deoxy-D-mannose + NADH + H+ (R03397, EC 1.1.1.281). Catalysed by GDP-4-dehydro-6-deoxy-D-mannose reductase: Sinac_0262. Alternatively: GDP-6-deoxy-D-mannose + NADP+ <=> GDP-4-dehydro-6-deoxy-D-mannose + NADPH + H+ (R03399, EC 1.1.1.281). Catalysed by GDP-4-dehydro-6-deoxy-D-mannose reductase: Sinac_0262.

[Reaction sequence 40]
1) L-Serine <=> O-Acetyl-L-serine. L-Serine + Acetyl-CoA <=> O-Acetyl-L-serine + CoA (R00586, EC 2.3.1.30). Catalysed by serine O-acetyltransferase: Sinac_6197.
2) O-Acetyl-L-serine + Hydrogen sulfide <=> L-Cysteine. O-Acetyl-L-serine + Hydrogen sulfide <=> L-Cysteine + Acetate (R00897, EC 2.5.1.47). Catalysed by cysteine synthase: Sinac_2318, Sinac_2591.

[Reaction sequence 41]
1) L-Serine + L-Homocysteine <=> L-Cystathionine. L-Serine + L-Homocysteine <=> L-Cystathionine + H2O (R01290, EC 4.2.1.22). Catalysed by cystathionine beta-synthase: Sinac_7195.
2) L-Cystathionine <=> L-Cysteine. L-Cystathionine + H2O <=> L-Cysteine + Ammonia + 2-Oxobutanoate (R01001, EC 4.4.1.1). Catalysed by cystathionine gamma-lyase: Sinac_7194.

[Reaction sequence 42]
1) Acetyl-CoA <=> Acetyl phosphate. Acetyl-CoA + Orthophosphate <=> CoA + Acetyl phosphate (R00230, EC 2.3.1.8). Catalysed by putative phosphotransacetylase: Sinac_1775.
2) Acetyl phosphate <=> Acetate. ATP + Acetate <=> ADP + Acetyl phosphate (R00315, EC 2.7.2.1). Catalysed by acetate kinase: Sinac_1771, Sinac_2032, Sinac_2785.

[Reaction sequence 43]
1) L-Proline <=> (S)-1-Pyrroline-5-carboxylate. L-Proline + Quinone <=> (S)-1-Pyrroline-5-carboxylate + Hydroquinone (R01253, EC 1.5.5.2). Catalysed by RHH-type transcriptional regulator, proline utilization regulon repressor / proline dehydrogenase / delta 1-pyrroline-5-carboxylate dehydrogenase: Sinac_6659.
2) (S)-1-Pyrroline-5-carboxylate <=> L-Glutamate 5-semialdehyde. L-Glutamate 5-semialdehyde <=> (S)-1-Pyrroline-5-carboxylate + H2O (R03314). Non-enzymatic.
3) L-Glutamate 5-semialdehyde <=> L-Glutamate. L-Glutamate 5-semialdehyde + NADP+ + H2O <=> L-Glutamate + NADPH + H+ (R13148, EC 1.2.1.88). Catalysed by RHH-type transcriptional regulator, proline utilization regulon repressor / proline dehydrogenase / delta 1-pyrroline-5-carboxylate dehydrogenase: Sinac_6659.

[Reaction sequence 44]
1) UDP-glucose <=> UDP-glucuronate. UDP-glucose + H2O + 2 NAD+ <=> UDP-glucuronate + 2 NADH + 2 H+ (R00286, EC 1.1.1.22). Catalysed by UDPglucose 6-dehydrogenase: Sinac_0213.
2) UDP-glucuronate <=> UDP-D-galacturonate (R01385, EC 5.1.3.6). Catalysed by UDP-glucuronate 4-epimerase: Sinac_5448.

[Reaction sequence 45 (genes listed for only part of it)]
1) Palmitoyl-CoA <=> trans-Hexadec-2-enoyl-CoA. Reaction R01279. No gene is listed for this step.
2) trans-Hexadec-2-enoyl-CoA <=> (S)-3-Hydroxyhexadecanoyl-CoA. (S)-3-Hydroxyhexadecanoyl-CoA <=> trans-Hexadec-2-enoyl-CoA + H2O (R04738, EC 4.2.1.17). Catalysed by 3-hydroxyacyl-CoA dehydrogenase / enoyl-CoA hydratase / 3-hydroxybutyryl-CoA epimerase / enoyl-CoA isomerase: Sinac_3405.
3) (S)-3-Hydroxyhexadecanoyl-CoA <=> 3-Oxopalmitoyl-CoA. (S)-3-Hydroxyhexadecanoyl-CoA + NAD+ <=> 3-Oxopalmitoyl-CoA + NADH + H+ (R04737, EC 1.1.1.35). Catalysed by 3-hydroxyacyl-CoA dehydrogenase / enoyl-CoA hydratase / 3-hydroxybutyryl-CoA epimerase / enoyl-CoA isomerase: Sinac_3405.
4) 3-Oxopalmitoyl-CoA <=> Tetradecanoyl-CoA + Acetyl-CoA. Tetradecanoyl-CoA + Acetyl-CoA <=> CoA + 3-Oxopalmitoyl-CoA (R03991, EC 2.3.1.16). Catalysed by acetyl-CoA acyltransferase: Sinac_3406.
5) Tetradecanoyl-CoA <=> trans-Tetradec-2-enoyl-CoA. Reaction R03990. No gene is listed for this step.
6) trans-Tetradec-2-enoyl-CoA <=> (S)-3-Hydroxytetradecanoyl-CoA. (S)-3-Hydroxytetradecanoyl-CoA <=> trans-Tetradec-2-enoyl-CoA + H2O (R04740, EC 4.2.1.17). Catalysed by 3-hydroxyacyl-CoA dehydrogenase / enoyl-CoA hydratase / 3-hydroxybutyryl-CoA epimerase / enoyl-CoA isomerase: Sinac_3405.
7) (S)-3-Hydroxytetradecanoyl-CoA <=> 3-Oxotetradecanoyl-CoA. (S)-3-Hydroxytetradecanoyl-CoA + NAD+ <=> 3-Oxotetradecanoyl-CoA + NADH (R04739, EC 1.1.1.35). Catalysed by 3-hydroxyacyl-CoA dehydrogenase / enoyl-CoA hydratase / 3-hydroxybutyryl-CoA epimerase / enoyl-CoA isomerase: Sinac_3405.
8) 3-Oxotetradecanoyl-CoA <=> Lauroyl-CoA + Acetyl-CoA. Lauroyl-CoA + Acetyl-CoA <=> CoA + 3-Oxotetradecanoyl-CoA (R03858, EC 2.3.1.16). Catalysed by acetyl-CoA acyltransferase: Sinac_3406.
9) Lauroyl-CoA <=> 2-trans-Dodecenoyl-CoA. Reaction R03857. No gene is listed for this step.
10) 2-trans-Dodecenoyl-CoA <=> (S)-3-Hydroxydodecanoyl-CoA. (S)-3-Hydroxydodecanoyl-CoA <=> 2-trans-Dodecenoyl-CoA + H2O (R04170, EC 4.2.1.17). Catalysed by 3-hydroxyacyl-CoA dehydrogenase / enoyl-CoA hydratase / 3-hydroxybutyryl-CoA epimerase / enoyl-CoA isomerase: Sinac_3405.
11) (S)-3-Hydroxydodecanoyl-CoA <=> 3-Oxododecanoyl-CoA. (S)-3-Hydroxydodecanoyl-CoA + NAD+ <=> 3-Oxododecanoyl-CoA + NADH + H+ (R04741, EC 1.1.1.35). Catalysed by 3-hydroxyacyl-CoA dehydrogenase / enoyl-CoA hydratase / 3-hydroxybutyryl-CoA epimerase / enoyl-CoA isomerase: Sinac_3405.
12) 3-Oxododecanoyl-CoA <=> Decanoyl-CoA + Acetyl-CoA. Decanoyl-CoA + Acetyl-CoA <=> CoA + 3-Oxododecanoyl-CoA (R04742, EC 2.3.1.16). Catalysed by acetyl-CoA acyltransferase: Sinac_3406.
13) Decanoyl-CoA <=> trans-Dec-2-enoyl-CoA. Reaction R04754. No gene is listed for this step.
14) trans-Dec-2-enoyl-CoA <=> (S)-Hydroxydecanoyl-CoA. (S)-Hydroxydecanoyl-CoA <=> trans-Dec-2-enoyl-CoA + H2O (R04744, EC 4.2.1.17). Catalysed by 3-hydroxyacyl-CoA dehydrogenase / enoyl-CoA hydratase / 3-hydroxybutyryl-CoA epimerase / enoyl-CoA isomerase: Sinac_3405.
15) (S)-Hydroxydecanoyl-CoA <=> 3-Oxodecanoyl-CoA. Reaction R04743. No gene is listed for this step.
16) 3-Oxodecanoyl-CoA <=> Octanoyl-CoA + Acetyl-CoA. Octanoyl-CoA + Acetyl-CoA <=> CoA + 3-Oxodecanoyl-CoA (R03778, EC 2.3.1.16). Catalysed by acetyl-CoA acyltransferase: Sinac_3406.
17) Octanoyl-CoA <=> trans-Oct-2-enoyl-CoA. Reaction R03777. No gene is listed for this step.
18) trans-Oct-2-enoyl-CoA <=> (S)-3-Hydroxyoctanoyl-CoA. (S)-3-Hydroxyoctanoyl-CoA <=> trans-Oct-2-enoyl-CoA + H2O (R04746, EC 4.2.1.17). Catalysed by 3-hydroxyacyl-CoA dehydrogenase / enoyl-CoA hydratase / 3-hydroxybutyryl-CoA epimerase / enoyl-CoA isomerase: Sinac_3405.
19) (S)-3-Hydroxyoctanoyl-CoA <=> 3-Oxooctanoyl-CoA. (S)-3-Hydroxyoctanoyl-CoA + NAD+ <=> 3-Oxooctanoyl-CoA + NADH + H+ (R04745, EC 1.1.1.35). Catalysed by 3-hydroxyacyl-CoA dehydrogenase / enoyl-CoA hydratase / 3-hydroxybutyryl-CoA epimerase / enoyl-CoA isomerase: Sinac_3405.
20) 3-Oxooctanoyl-CoA <=> Hexanoyl-CoA + Acetyl-CoA. Hexanoyl-CoA + Acetyl-CoA <=> CoA + 3-Oxooctanoyl-CoA (R04747, EC 2.3.1.16). Catalysed by acetyl-CoA acyltransferase: Sinac_3406.
21) Hexanoyl-CoA <=> trans-Hex-2-enoyl-CoA. Reaction R04751. No gene is listed for this step.
22) trans-Hex-2-enoyl-CoA <=> (S)-Hydroxyhexanoyl-CoA. (S)-Hydroxyhexanoyl-CoA <=> trans-Hex-2-enoyl-CoA + H2O (R04749, EC 4.2.1.17). Catalysed by 3-hydroxyacyl-CoA dehydrogenase / enoyl-CoA hydratase / 3-hydroxybutyryl-CoA epimerase / enoyl-CoA isomerase: Sinac_3405.
23) (S)-Hydroxyhexanoyl-CoA <=> 3-Oxohexanoyl-CoA. (S)-Hydroxyhexanoyl-CoA + NAD+ <=> 3-Oxohexanoyl-CoA + NADH + H+ (R04748, EC 1.1.1.35). Catalysed by 3-hydroxyacyl-CoA dehydrogenase / enoyl-CoA hydratase / 3-hydroxybutyryl-CoA epimerase / enoyl-CoA isomerase: Sinac_3405.
24) 3-Oxohexanoyl-CoA <=> Butanoyl-CoA + Acetyl-CoA. Acetyl-CoA + Butanoyl-CoA <=> CoA + 3-Oxohexanoyl-CoA (R01177, EC 2.3.1.16, 2.3.1.9). Catalysed by acetyl-CoA C-acetyltransferase: Sinac_6120; acetyl-CoA acyltransferase: Sinac_3406.
25) Butanoyl-CoA <=> Crotonoyl-CoA. Reaction R01175. No gene is listed for this step.
26) Crotonoyl-CoA <=> (S)-3-Hydroxybutanoyl-CoA. (S)-3-Hydroxybutanoyl-CoA <=> Crotonoyl-CoA + H2O (R03026, EC 4.2.1.17). Catalysed by 3-hydroxyacyl-CoA dehydrogenase / enoyl-CoA hydratase / 3-hydroxybutyryl-CoA epimerase / enoyl-CoA isomerase: Sinac_3405.
27) (S)-3-Hydroxybutanoyl-CoA <=> Acetoacetyl-CoA. (S)-3-Hydroxybutanoyl-CoA + NAD+ <=> Acetoacetyl-CoA + NADH + H+ (R01975, EC 1.1.1.35). Catalysed by 3-hydroxyacyl-CoA dehydrogenase / enoyl-CoA hydratase / 3-hydroxybutyryl-CoA epimerase / enoyl-CoA isomerase: Sinac_3405.
28) Acetoacetyl-CoA <=> Acetyl-CoA. 2 Acetyl-CoA <=> CoA + Acetoacetyl-CoA (R00238, EC 2.3.1.16, 2.3.1.9). Catalysed by acetyl-CoA C-acetyltransferase: Sinac_6120; acetyl-CoA acyltransferase: Sinac_3406.

[Reaction sequence 46 (genes listed for only part of it)]
1) GTP <=> Formamidopyrimidine nucleoside triphosphate. Reaction R00428 (Sinac_2992), as in step 1 of reaction sequence 10.
2) Formamidopyrimidine nucleoside triphosphate <=> 2,5-Diaminopyrimidine nucleoside triphosphate. Reaction R05046 (Sinac_2992), as in step 2 of reaction sequence 10.
3) 2,5-Diaminopyrimidine nucleoside triphosphate <=> 2,5-Diamino-6-(5'-triphosphoryl-3',4'-trihydroxy-2'-oxopentyl)-amino-4-oxopyrimidine. Reaction R05048 (Sinac_2992), as in step 3 of reaction sequence 10.
4) 2,5-Diamino-6-(5'-triphosphoryl-3',4'-trihydroxy-2'-oxopentyl)-amino-4-oxopyrimidine <=> 7,8-Dihydroneopterin 3'-triphosphate. Reaction R04639 (Sinac_2992), as in step 4 of reaction sequence 10.
5) 7,8-Dihydroneopterin 3'-triphosphate <=> Dihydroneopterin phosphate. Reaction R04638. No gene is listed for this step.
6) Dihydroneopterin phosphate <=> 7,8-Dihydroneopterin. Reaction R04621. No gene is listed for this step.
Alternative to steps 5-6: 7,8-Dihydroneopterin 3'-triphosphate <=> 7,8-Dihydroneopterin. 7,8-Dihydroneopterin 3'-triphosphate + 3 H2O <=> 7,8-Dihydroneopterin + 3 Orthophosphate (R04620, EC 3.1.3.1). Catalysed by alkaline phosphatase: Sinac_0276; alkaline phosphatase D: Sinac_0891, Sinac_7244.
7) 7,8-Dihydroneopterin <=> 6-(Hydroxymethyl)-7,8-dihydropterin. Reaction R03504. No gene is listed for this step.
8) 6-(Hydroxymethyl)-7,8-dihydropterin <=> 6-Hydroxymethyl-7,8-dihydropterin diphosphate. ATP + 6-(Hydroxymethyl)-7,8-dihydropterin <=> AMP + 6-Hydroxymethyl-7,8-dihydropterin diphosphate (R03503, EC 2.7.6.3). Catalysed by 2-amino-4-hydroxy-6-hydroxymethyldihydropteridine diphosphokinase: Sinac_5497.
9) From the product of step 7: 6-(Hydroxymethyl)-7,8-dihydropterin <=> Dihydropteroate. 6-(Hydroxymethyl)-7,8-dihydropterin + 4-Aminobenzoate <=> Dihydropteroate + H2O (R03066, EC 2.5.1.15). Catalysed by dihydropteroate synthase: Sinac_6820.
10) From the product of step 8: 6-Hydroxymethyl-7,8-dihydropterin diphosphate <=> Dihydropteroate. 6-Hydroxymethyl-7,8-dihydropterin diphosphate + 4-Aminobenzoate <=> Diphosphate + Dihydropteroate (R03067, EC 2.5.1.15). Catalysed by dihydropteroate synthase: Sinac_6820.
11) Dihydropteroate <=> Dihydrofolate. ATP + Dihydropteroate + L-Glutamate <=> ADP + Orthophosphate + Dihydrofolate (R02237, EC 6.3.2.12, 6.3.2.17). Catalysed by dihydrofolate synthase / folylpolyglutamate synthase: Sinac_5224.
12) Dihydrofolate <=> Tetrahydrofolate. Tetrahydrofolate + NAD+ <=> Dihydrofolate + NADH + H+ (R00936, EC 1.5.1.3). Catalysed by dihydrofolate reductase: Sinac_3576. Alternatively: Tetrahydrofolate + NADP+ <=> Dihydrofolate + NADPH + H+ (R00939, EC 1.5.1.3). Catalysed by dihydrofolate reductase: Sinac_3576.

[Reaction sequence 47 (genes listed for only part of it)]
1) Acetyl-CoA <=> Pyruvate. Reaction R01196 (Sinac_5039, Sinac_5038), as in the alternative to steps 1-3 of reaction sequence 38.
2) Pyruvate <=> Phosphoenolpyruvate. ATP + Pyruvate + Orthophosphate <=> AMP + Phosphoenolpyruvate + Diphosphate (R00206, EC 2.7.9.1). Catalysed by pyruvate, orthophosphate dikinase: Sinac_6461.
3) Phosphoenolpyruvate <=> Oxaloacetate. Reaction R00345. No gene is listed for this step.
Alternative to steps 2-3: Pyruvate <=> Oxaloacetate. ATP + Pyruvate + HCO3- <=> ADP + Orthophosphate + Oxaloacetate (R00344, EC 6.4.1.1). Catalysed by pyruvate carboxylase: Sinac_5896.
4) Oxaloacetate <=> (S)-Malate. Reaction R00342 (Sinac_1100), as in step 10 of reaction sequence 5.
5) (S)-Malate <=> Fumarate. Reaction R01082 (Sinac_3346, Sinac_1441), as in step 9 of reaction sequence 5.
6) Fumarate <=> Succinate. Reaction R02164 (Sinac_6653, Sinac_6652, Sinac_6655, Sinac_6654), as in step 8 of reaction sequence 5.
7) Succinate <=> Succinyl-CoA. Reaction R00405 (Sinac_3041, Sinac_3040), as in step 7 of reaction sequence 5.
8) Succinyl-CoA <=> 2-Oxoglutarate. Reaction R01197 (Sinac_5039, Sinac_5038), as in the alternative to steps 4-5 of reaction sequence 5.
9) 2-Oxoglutarate <=> Isocitrate. Reaction R00267. No gene is listed for this step.
10) Isocitrate <=> cis-Aconitate. Reaction R01900 (Sinac_6551), as in step 2 of reaction sequence 5.
11) cis-Aconitate <=> Citrate. Reaction R01325 (Sinac_6551), as in step 2 of reaction sequence 5.
12) Citrate <=> (3S)-Citryl-CoA. Reaction R01322. No gene is listed for this step.
13) (3S)-Citryl-CoA <=> Oxaloacetate + Acetyl-CoA. Reaction R00354. No gene is listed for this step.

[Reaction sequence 48 (genes listed for only part of it)]
1) Uroporphyrinogen III <=> Precorrin 2. Reaction R03194 (Sinac_6071), as in step 6 of reaction sequence 9.
2) Precorrin 2 <=> Sirohydrochlorin. Reaction R03947 (Sinac_0212), as in step 7 of reaction sequence 9.
3) Sirohydrochlorin <=> Cobalt-sirohydrochlorin. Sirohydrochlorin + Cobalt ion <=> Cobalt-sirohydrochlorin + 2 H+ (R05807, EC 4.99.1.3). Catalysed by sirohydrochlorin cobaltochelatase: Sinac_1606.
4) Cobalt-sirohydrochlorin <=> Cobalt-factor III. Cobalt-sirohydrochlorin + S-Adenosyl-L-methionine <=> Cobalt-factor III + S-Adenosyl-L-homocysteine (R05808, EC 2.1.1.151). Catalysed by precorrin-2/cobalt-factor-2 C20-methyltransferase: Sinac_1607.
5) Cobalt-factor III <=> Cobalt-precorrin 4. Reaction R11580. No gene is listed for this step.
6) Cobalt-precorrin 4 <=> Cobalt-precorrin 5A. Cobalt-precorrin 4 + S-Adenosyl-L-methionine <=> Cobalt-precorrin 5A + S-Adenosyl-L-homocysteine (R05810, EC 2.1.1.271). Catalysed by precorrin-4/cobalt-precorrin-4 C11-methyltransferase: Sinac_5980.
7) Cobalt-precorrin 5A <=> Cobalt-precorrin 5B. Cobalt-precorrin 5A + H2O <=> Cobalt-precorrin 5B + Acetaldehyde (R07772, EC 3.7.1.12). Catalysed by cobalt-precorrin 5A hydrolase: Sinac_0818.
8) Cobalt-precorrin 5B <=> Cobalt-precorrin 6. Cobalt-precorrin 5B + S-Adenosyl-L-methionine <=> Cobalt-precorrin 6 + S-Adenosyl-L-homocysteine (R07773, EC 2.1.1.195). Catalysed by cobalt-precorrin-5B (C1)-methyltransferase: Sinac_1620.
9) Cobalt-precorrin 6 <=> Cobalt-dihydro-precorrin 6. Reaction R05812. No gene is listed for this step.
10) Cobalt-dihydro-precorrin 6 <=> Cobalt-precorrin 7. Cobalt-dihydro-precorrin 6 + S-Adenosyl-L-methionine <=> Cobalt-precorrin 7 + S-Adenosyl-L-homocysteine + CO2 (R07774, EC 2.1.1.196). Catalysed by precorrin-6B C5,15-methyltransferase / cobalt-precorrin-6B C5,C15-methyltransferase: Sinac_1410, Sinac_1621.
11) Cobalt-precorrin 7 <=> Cobalt-precorrin 8. Cobalt-precorrin 7 + S-Adenosyl-L-methionine <=> Cobalt-precorrin 8 + S-Adenosyl-L-homocysteine (R07775, EC 2.1.1.289). Catalysed by precorrin-6B C5,15-methyltransferase / cobalt-precorrin-6B C5,C15-methyltransferase: Sinac_1410, Sinac_1621.
12) Cobalt-precorrin 8 <=> Cobyrinate. Reaction R05814. No gene is listed for this step.
13) Cobyrinate <=> Cob(II)yrinate a,c diamide. Cobyrinate + 2 L-Glutamine + 2 ATP + 2 H2O <=> Cob(II)yrinate a,c diamide + 2 L-Glutamate + 2 ADP + 2 Orthophosphate (R05815, EC 6.3.5.11). Catalysed by cobyrinic acid a,c-diamide synthase: Sinac_5979, Sinac_6645.

[Reaction sequence 49 (genes listed for only part of it)]
1) 5-Phospho-alpha-D-ribose 1-diphosphate <=> 1-(5-Phospho-D-ribosyl)-ATP. 1-(5-Phospho-D-ribosyl)-ATP + Diphosphate <=> ATP + 5-Phospho-alpha-D-ribose 1-diphosphate (R01071, EC 2.4.2.17). Catalysed by ATP phosphoribosyltransferase: Sinac_0861.
2) 1-(5-Phospho-D-ribosyl)-ATP <=> Phosphoribosyl-AMP. 1-(5-Phospho-D-ribosyl)-ATP + H2O <=> Phosphoribosyl-AMP + Diphosphate (R04035, EC 3.6.1.31). Catalysed by phosphoribosyl-ATP pyrophosphohydrolase: Sinac_5157.
3) Phosphoribosyl-AMP <=> 5-(5-Phospho-D-ribosylaminoformimino)-1-(5-phosphoribosyl)-imidazole-4-carboxamide. Phosphoribosyl-AMP + H2O <=> 5-(5-Phospho-D-ribosylaminoformimino)-1-(5-phosphoribosyl)-imidazole-4-carboxamide (R04037, EC 3.5.4.19). Catalysed by phosphoribosyl-AMP cyclohydrolase: Sinac_6243.
4) 5-(5-Phospho-D-ribosylaminoformimino)-1-(5-phosphoribosyl)-imidazole-4-carboxamide <=> N-(5'-Phospho-D-1'-ribulosylformimino)-5-amino-1-(5''-phospho-D-ribosyl)-4-imidazolecarboxamide (R04640, EC 5.3.1.16). Catalysed by phosphoribosylformimino-5-aminoimidazole carboxamide ribotide isomerase: Sinac_1218, Sinac_2639.
5) N-(5'-Phospho-D-1'-ribulosylformimino)-5-amino-1-(5''-phospho-D-ribosyl)-4-imidazolecarboxamide <=> D-erythro-1-(Imidazol-4-yl)glycerol 3-phosphate. N-(5'-Phospho-D-1'-ribulosylformimino)-5-amino-1-(5''-phospho-D-ribosyl)-4-imidazolecarboxamide + L-Glutamine <=> D-erythro-1-(Imidazol-4-yl)glycerol 3-phosphate + 1-(5'-Phosphoribosyl)-5-amino-4-imidazolecarboxamide + L-Glutamate (R04558, EC 4.3.2.10). Catalysed by imidazole glycerol-phosphate synthase subunit HisF: Sinac_5250; imidazole glycerol-phosphate synthase subunit HisH: Sinac_2638.
6) D-erythro-1-(Imidazol-4-yl)glycerol 3-phosphate <=> 3-(Imidazol-4-yl)-2-oxopropyl phosphate. D-erythro-1-(Imidazol-4-yl)glycerol 3-phosphate <=> 3-(Imidazol-4-yl)-2-oxopropyl phosphate + H2O (R03457, EC 4.2.1.19). Catalysed by imidazoleglycerol-phosphate dehydratase: Sinac_1149.
7) 3-(Imidazol-4-yl)-2-oxopropyl phosphate <=> L-Histidinol phosphate. L-Histidinol phosphate + 2-Oxoglutarate <=> 3-(Imidazol-4-yl)-2-oxopropyl phosphate + L-Glutamate (R03243, EC 2.6.1.9). Catalysed by histidinol-phosphate aminotransferase: Sinac_1147.
8) L-Histidinol phosphate <=> L-Histidinol. Reaction R03013. No gene is listed for this step.
9) L-Histidinol <=> L-Histidinal. L-Histidinol + NAD+ <=> L-Histidinal + NADH + H+ (R03012, EC 1.1.1.23). Catalysed by histidinol dehydrogenase: Sinac_1145.
10) L-Histidinal <=> L-Histidine. L-Histidinal + H2O + NAD+ <=> L-Histidine + NADH + H+ (R01163, EC 1.1.1.23). Catalysed by histidinol dehydrogenase: Sinac_1145.

[Reaction sequence 50 (genes listed for only part of it)]
1) UDP-N-acetyl-alpha-D-glucosamine <=> UDP-3-O-(3-hydroxytetradecanoyl)-N-acetylglucosamine. (3R)-3-Hydroxytetradecanoyl-[acyl-carrier protein] + UDP-N-acetyl-alpha-D-glucosamine <=> Acyl-carrier protein + UDP-3-O-(3-hydroxytetradecanoyl)-N-acetylglucosamine (R04567, EC 2.3.1.129). Catalysed by UDP-N-acetylglucosamine acyltransferase: Sinac_3720, Sinac_5598.
2) UDP-3-O-(3-hydroxytetradecanoyl)-N-acetylglucosamine <=> UDP-3-O-(3-hydroxytetradecanoyl)-D-glucosamine. UDP-3-O-(3-hydroxytetradecanoyl)-N-acetylglucosamine + H2O <=> UDP-3-O-(3-hydroxytetradecanoyl)-D-glucosamine + Acetate (R04587, EC 3.5.1.108). Catalysed by UDP-3-O-[3-hydroxymyristoyl] N-acetylglucosamine deacetylase / 3-hydroxyacyl-[acyl-carrier-protein] dehydratase: Sinac_5597.
3) UDP-3-O-(3-hydroxytetradecanoyl)-D-glucosamine <=> UDP-2,3-bis(3-hydroxytetradecanoyl)glucosamine. UDP-3-O-(3-hydroxytetradecanoyl)-D-glucosamine + (3R)-3-Hydroxytetradecanoyl-[acyl-carrier protein] <=> UDP-2,3-bis(3-hydroxytetradecanoyl)glucosamine + Acyl-carrier protein (R04550, EC 2.3.1.191). Catalysed by UDP-3-O-[3-hydroxymyristoyl] glucosamine N-acyltransferase: Sinac_5299.
4) UDP-2,3-bis(3-hydroxytetradecanoyl)glucosamine <=> Lipid X. UDP-2,3-bis(3-hydroxytetradecanoyl)glucosamine + H2O <=> UMP + Lipid X (R04549, EC 3.6.1.54). Catalysed by UDP-2,3-diacylglucosamine hydrolase: Sinac_2699; UDP-2,3-diacylglucosamine hydrolase: Sinac_5300.
5) UDP-2,3-bis(3-hydroxytetradecanoyl)glucosamine + Lipid X <=> Lipid A disaccharide. UDP-2,3-bis(3-hydroxytetradecanoyl)glucosamine + Lipid X <=> UDP + Lipid A disaccharide (R04606, EC 2.4.1.182). Catalysed by lipid-A-disaccharide synthase: Sinac_5294.
6) Lipid A disaccharide <=> 2,3,2'3'-Tetrakis(3-hydroxytetradecanoyl)-D-glucosaminyl-1,6-beta-D-glucosamine 1,4'-bisphosphate. ATP + Lipid A disaccharide <=> ADP + 2,3,2'3'-Tetrakis(3-hydroxytetradecanoyl)-D-glucosaminyl-1,6-beta-D-glucosamine 1,4'-bisphosphate (R04657, EC 2.7.1.130). Catalysed by tetraacyldisaccharide 4'-kinase: Sinac_3091.
7) 2,3,2'3'-Tetrakis(3-hydroxytetradecanoyl)-D-glucosaminyl-1,6-beta-D-glucosamine 1,4'-bisphosphate <=> 3-Deoxy-D-manno-octulosonyl-lipid IV(A). 2,3,2'3'-Tetrakis(3-hydroxytetradecanoyl)-D-glucosaminyl-1,6-beta-D-glucosamine 1,4'-bisphosphate + CMP-3-deoxy-D-manno-octulosonate <=> 3-Deoxy-D-manno-octulosonyl-lipid IV(A) + CMP (R04658, EC 2.4.99.12). Catalysed by 3-deoxy-D-manno-octulosonic-acid transferase: Sinac_5181.
8) 3-Deoxy-D-manno-octulosonyl-lipid IV(A) <=> KDO2-lipid IVA. 3-Deoxy-D-manno-octulosonyl-lipid IV(A) + CMP-3-deoxy-D-manno-octulosonate <=> KDO2-lipid IVA + CMP (R05074, EC 2.4.99.13). Catalysed by 3-deoxy-D-manno-octulosonic-acid transferase: Sinac_5181.
9) KDO2-lipid IVA <=> Lauroyl-KDO2-lipid IV(A). Dodecanoyl-[acyl-carrier protein] + KDO2-lipid IVA <=> Lauroyl-KDO2-lipid IV(A) + Acyl-carrier protein (R05146, EC 2.3.1.241). Catalysed by Kdo2-lipid IVA lauroyltransferase/acyltransferase: Sinac_5778.
10) Lauroyl-KDO2-lipid IV(A) <=> KDO2-lipid A. Reaction R05075. No gene is listed for this step.

[Reaction sequence 51 (genes listed for only part of it)]
1) L-Glutamate <=> L-Glutamyl-tRNA(Glu). tRNA(Glu) + L-Glutamate + ATP <=> L-Glutamyl-tRNA(Glu) + Diphosphate + AMP (R05578, EC 6.1.1.17, 6.1.1.24). Catalysed by glutamyl-tRNA synthetase: Sinac_1159; nondiscriminating glutamyl-tRNA synthetase: Sinac_5977.
2) L-Glutamyl-tRNA(Glu) <=> (S)-4-Amino-5-oxopentanoate. Reaction R04109 (Sinac_0220), as in step 1 of reaction sequence 6.
3) (S)-4-Amino-5-oxopentanoate <=> 5-Aminolevulinate. Reaction R02272 (Sinac_0419, Sinac_6614), as in step 2 of reaction sequence 6.
4) 5-Aminolevulinate <=> Porphobilinogen. Reaction R00036 (Sinac_6616), as in step 3 of reaction sequence 6.
5) Porphobilinogen <=> Hydroxymethylbilane. Reaction R00084 (Sinac_3779), as in step 4 of reaction sequence 6.
6) Hydroxymethylbilane <=> Uroporphyrinogen III. Reaction R03165 (Sinac_1256, Sinac_6071), as in step 5 of reaction sequence 6.
7) Uroporphyrinogen III <=> Coproporphyrinogen III. Reaction R03197 (Sinac_1892), as in step 6 of reaction sequence 6.
8) Coproporphyrinogen III <=> Protoporphyrinogen IX. Reaction R03220 or R06895. No gene is listed for this step.
9) Protoporphyrinogen IX <=> Protoporphyrin. Protoporphyrinogen IX + 3 Oxygen <=> Protoporphyrin + 3 Hydrogen peroxide (R03222, EC 1.3.3.4). Catalysed by protoporphyrinogen/coproporphyrinogen III oxidase: Sinac_2350.
10) Protoporphyrin <=> Heme. Protoporphyrin + Fe2+ <=> Heme + 2 H+ (R00310, EC 4.98.1.1). Catalysed by protoporphyrin/coproporphyrin ferrochelatase: Sinac_2351.

[Reaction sequence 52]
1) Cob(II)yrinate a,c diamide <=> Adenosyl cobyrinate a,c diamide. 2 ATP + 2 Cob(II)yrinate a,c diamide + [Reduced NADPH---hemoprotein reductase] <=> 2 Triphosphate + 2 Adenosyl cobyrinate a,c diamide + [Oxidized NADPH---hemoprotein reductase] (R12184, EC 2.5.1.17). Catalysed by cob(I)alamin adenosyltransferase: Sinac_5623; cob(I)alamin adenosyltransferase: Sinac_1592.
2) Adenosyl cobyrinate a,c diamide <=> Adenosyl cobyrinate hexaamide. Adenosyl cobyrinate a,c diamide + 4 L-Glutamine + 4 ATP + 4 H2O <=> Adenosyl cobyrinate hexaamide + 4 L-Glutamate + 4 Orthophosphate + 4 ADP (R05225, EC 6.3.5.10). Catalysed by adenosylcobyric acid synthase: Sinac_1604.
3) Adenosyl cobyrinate hexaamide <=> Adenosyl cobinamide. ATP + Adenosyl cobyrinate hexaamide + (R)-1-Aminopropan-2-ol <=> ADP + Orthophosphate + Adenosyl cobinamide (R07302, EC 6.3.1.10). Catalysed by adenosylcobinamide-phosphate synthase: Sinac_1605.
4) Adenosyl cobinamide <=> Adenosyl cobinamide phosphate. Adenosyl cobinamide + ATP <=> Adenosyl cobinamide phosphate + ADP (R05221, EC 2.7.1.156). Catalysed by adenosylcobinamide kinase / adenosylcobinamide-phosphate guanylyltransferase: Sinac_1082. Alternatively: Adenosyl cobinamide + GTP <=> Adenosyl cobinamide phosphate + GDP (R06558, EC 2.7.1.156). Catalysed by adenosylcobinamide kinase / adenosylcobinamide-phosphate guanylyltransferase: Sinac_1082.
Alternative to steps 3-4: Adenosyl cobyrinate hexaamide <=> Adenosyl cobinamide phosphate. Adenosyl cobyrinate hexaamide + D-1-Aminopropan-2-ol O-phosphate + ATP <=> Adenosyl cobinamide phosphate + ADP + Orthophosphate (R06529, EC 6.3.1.10). Catalysed by adenosylcobinamide-phosphate synthase: Sinac_1605.
5) Adenosyl cobinamide phosphate <=> Adenosine-GDP-cobinamide. Adenosyl cobinamide phosphate + GTP <=> Adenosine-GDP-cobinamide + Diphosphate (R05222, EC 2.7.7.62). Catalysed by adenosylcobinamide kinase / adenosylcobinamide-phosphate guanylyltransferase: Sinac_1082.

This pathway is Metabolic pathways - Singulisphaera acidiphila.
KEGG pathway saci01100
